Reactions with no subsystem in Zea mays (part 24 of 94)
Subsystem of v1 (niazchebuet/mazie_CH), a genome-scale metabolic model of Zea mays. It holds 2256 reactions and 3193 genes.

- H2O + Methyl-Jasmonates ⇌ Methanol + Jasmonic-Acids in the  Mesophyll cytosol. MR00283[d], encoded by LOC100282053 or LOC100501158 or LOC100282053 or LOC100191619 or LOC100282053 or LOC103627819 or LOC100282053 or LOC100384180 or LOC100282053 or LOC100283614 or LOC100282053 or GRMZM2G086702 or LOC100282053 or LOC103635265 or LOC100282053 or LOC100382663 or LOC100282053 or LOC103636584 or LOC100282053 or LOC100285038 or LOC100282053 or GRMZM2G060732 or LOC100282053 or GRMZM2G428987 or LOC100282053 or LOC103650797 or LOC100282053 or LOC100192086 or LOC100282053 or GRMZM2G429101 or LOC100282053 or LOC103651128 or LOC100282053 or LOC103647150 or LOC100501158 or LOC100191619 or LOC100501158 or LOC103627819 or LOC100501158 or LOC100384180 or LOC100501158 or LOC100283614 or LOC100501158 or GRMZM2G086702 or LOC100501158 or LOC103635265 or LOC100501158 or LOC100382663 or LOC100501158 or LOC103636584 or LOC100501158 or LOC100285038 or LOC100501158 or GRMZM2G060732 or LOC100501158 or GRMZM2G428987 or LOC100501158 or LOC103650797 or LOC100501158 or LOC100192086 or LOC100501158 or GRMZM2G429101 or LOC100501158 or LOC103651128 or LOC100501158 or LOC103647150 or LOC100191619 or LOC103627819 or LOC100191619 or LOC100384180 or LOC100191619 or LOC100283614 or LOC100191619 or GRMZM2G086702 or LOC100191619 or LOC103635265 or LOC100191619 or LOC100382663 or LOC100191619 or LOC103636584 or LOC100191619 or LOC100285038 or LOC100191619 or GRMZM2G060732 or LOC100191619 or GRMZM2G428987 or LOC100191619 or LOC103650797 or LOC100191619 or LOC100192086 or LOC100191619 or GRMZM2G429101 or LOC100191619 or LOC103651128 or LOC100191619 or LOC103647150 or LOC103627819 or LOC100384180 or LOC103627819 or LOC100283614 or LOC103627819 or GRMZM2G086702 or LOC103627819 or LOC103635265 or LOC103627819 or LOC100382663 or LOC103627819 or LOC103636584 or LOC103627819 or LOC100285038 or LOC103627819 or GRMZM2G060732 or LOC103627819 or GRMZM2G428987 or LOC103627819 or LOC103650797 or LOC103627819 or LOC100192086 or LOC103627819 or GRMZM2G429101 or LOC103627819 or LOC103651128 or LOC103627819 or LOC103647150 or LOC100384180 or LOC100283614 or LOC100384180 or GRMZM2G086702 or LOC100384180 or LOC103635265 or LOC100384180 or LOC100382663 or LOC100384180 or LOC103636584 or LOC100384180 or LOC100285038 or LOC100384180 or GRMZM2G060732 or LOC100384180 or GRMZM2G428987 or LOC100384180 or LOC103650797 or LOC100384180 or LOC100192086 or LOC100384180 or GRMZM2G429101 or LOC100384180 or LOC103651128 or LOC100384180 or LOC103647150 or LOC100283614 or GRMZM2G086702 or LOC100283614 or LOC103635265 or LOC100283614 or LOC100382663 or LOC100283614 or LOC103636584 or LOC100283614 or LOC100285038 or LOC100283614 or GRMZM2G060732 or LOC100283614 or GRMZM2G428987 or LOC100283614 or LOC103650797 or LOC100283614 or LOC100192086 or LOC100283614 or GRMZM2G429101 or LOC100283614 or LOC103651128 or LOC100283614 or LOC103647150 or GRMZM2G086702 or LOC103635265 or GRMZM2G086702 or LOC100382663 or GRMZM2G086702 or LOC103636584 or GRMZM2G086702 or LOC100285038 or GRMZM2G086702 or GRMZM2G060732 or GRMZM2G086702 or GRMZM2G428987 or GRMZM2G086702 or LOC103650797 or GRMZM2G086702 or LOC100192086 or GRMZM2G086702 or GRMZM2G429101 or GRMZM2G086702 or LOC103651128 or GRMZM2G086702 or LOC103647150 or LOC103635265 or LOC100382663 or LOC103635265 or LOC103636584 or LOC103635265 or LOC100285038 or LOC103635265 or GRMZM2G060732 or LOC103635265 or GRMZM2G428987 or LOC103635265 or LOC103650797 or LOC103635265 or LOC100192086 or LOC103635265 or GRMZM2G429101 or LOC103635265 or LOC103651128 or LOC103635265 or LOC103647150 or LOC100382663 or LOC103636584 or LOC100382663 or LOC100285038 or LOC100382663 or GRMZM2G060732 or LOC100382663 or GRMZM2G428987 or LOC100382663 or LOC103650797 or LOC100382663 or LOC100192086 or LOC100382663 or GRMZM2G429101 or LOC100382663 or LOC103651128 or LOC100382663 or LOC103647150 or LOC103636584 or LOC100285038 or LOC103636584 or GRMZM2G060732 or LOC103636584 or GRMZM2G428987 or LOC103636584 or LOC103650797 or LOC103636584 or LOC100192086 or LOC103636584 or GRMZM2G429101 or LOC103636584 or LOC103651128 or LOC103636584 or LOC103647150 or LOC100285038 or GRMZM2G060732 or LOC100285038 or GRMZM2G428987 or LOC100285038 or LOC103650797 or LOC100285038 or LOC100192086 or LOC100285038 or GRMZM2G429101 or LOC100285038 or LOC103651128 or LOC100285038 or LOC103647150 or GRMZM2G060732 or GRMZM2G428987 or GRMZM2G060732 or LOC103650797 or GRMZM2G060732 or LOC100192086 or GRMZM2G060732 or GRMZM2G429101 or GRMZM2G060732 or LOC103651128 or GRMZM2G060732 or LOC103647150 or GRMZM2G428987 or LOC103650797 or GRMZM2G428987 or LOC100192086 or GRMZM2G428987 or GRMZM2G429101 or GRMZM2G428987 or LOC103651128 or GRMZM2G428987 or LOC103647150 or LOC103650797 or LOC100192086 or LOC103650797 or GRMZM2G429101 or LOC103650797 or LOC103651128 or LOC103650797 or LOC103647150 or LOC100192086 or GRMZM2G429101 or LOC100192086 or LOC103651128 or LOC100192086 or LOC103647150 or GRMZM2G429101 or LOC103651128 or GRMZM2G429101 or LOC103647150 or LOC103651128 or LOC103647150.
- H2O + Methyl Salicylate ⇌ Salicylate + H+ + Methanol in the  Mesophyll cytosol. MR00881[d], encoded by LOC100282053 or LOC100501158 or LOC100282053 or LOC100191619 or LOC100282053 or LOC103627819 or LOC100282053 or LOC100384180 or LOC100282053 or LOC100283614 or LOC100282053 or GRMZM2G086702 or LOC100282053 or LOC103635265 or LOC100282053 or LOC100382663 or LOC100282053 or LOC103636584 or LOC100282053 or LOC100285038 or LOC100282053 or GRMZM2G060732 or LOC100282053 or GRMZM2G428987 or LOC100282053 or LOC103650797 or LOC100282053 or LOC100192086 or LOC100282053 or GRMZM2G429101 or LOC100282053 or LOC103651128 or LOC100282053 or LOC103647150 or LOC100501158 or LOC100191619 or LOC100501158 or LOC103627819 or LOC100501158 or LOC100384180 or LOC100501158 or LOC100283614 or LOC100501158 or GRMZM2G086702 or LOC100501158 or LOC103635265 or LOC100501158 or LOC100382663 or LOC100501158 or LOC103636584 or LOC100501158 or LOC100285038 or LOC100501158 or GRMZM2G060732 or LOC100501158 or GRMZM2G428987 or LOC100501158 or LOC103650797 or LOC100501158 or LOC100192086 or LOC100501158 or GRMZM2G429101 or LOC100501158 or LOC103651128 or LOC100501158 or LOC103647150 or LOC100191619 or LOC103627819 or LOC100191619 or LOC100384180 or LOC100191619 or LOC100283614 or LOC100191619 or GRMZM2G086702 or LOC100191619 or LOC103635265 or LOC100191619 or LOC100382663 or LOC100191619 or LOC103636584 or LOC100191619 or LOC100285038 or LOC100191619 or GRMZM2G060732 or LOC100191619 or GRMZM2G428987 or LOC100191619 or LOC103650797 or LOC100191619 or LOC100192086 or LOC100191619 or GRMZM2G429101 or LOC100191619 or LOC103651128 or LOC100191619 or LOC103647150 or LOC103627819 or LOC100384180 or LOC103627819 or LOC100283614 or LOC103627819 or GRMZM2G086702 or LOC103627819 or LOC103635265 or LOC103627819 or LOC100382663 or LOC103627819 or LOC103636584 or LOC103627819 or LOC100285038 or LOC103627819 or GRMZM2G060732 or LOC103627819 or GRMZM2G428987 or LOC103627819 or LOC103650797 or LOC103627819 or LOC100192086 or LOC103627819 or GRMZM2G429101 or LOC103627819 or LOC103651128 or LOC103627819 or LOC103647150 or LOC100384180 or LOC100283614 or LOC100384180 or GRMZM2G086702 or LOC100384180 or LOC103635265 or LOC100384180 or LOC100382663 or LOC100384180 or LOC103636584 or LOC100384180 or LOC100285038 or LOC100384180 or GRMZM2G060732 or LOC100384180 or GRMZM2G428987 or LOC100384180 or LOC103650797 or LOC100384180 or LOC100192086 or LOC100384180 or GRMZM2G429101 or LOC100384180 or LOC103651128 or LOC100384180 or LOC103647150 or LOC100283614 or GRMZM2G086702 or LOC100283614 or LOC103635265 or LOC100283614 or LOC100382663 or LOC100283614 or LOC103636584 or LOC100283614 or LOC100285038 or LOC100283614 or GRMZM2G060732 or LOC100283614 or GRMZM2G428987 or LOC100283614 or LOC103650797 or LOC100283614 or LOC100192086 or LOC100283614 or GRMZM2G429101 or LOC100283614 or LOC103651128 or LOC100283614 or LOC103647150 or GRMZM2G086702 or LOC103635265 or GRMZM2G086702 or LOC100382663 or GRMZM2G086702 or LOC103636584 or GRMZM2G086702 or LOC100285038 or GRMZM2G086702 or GRMZM2G060732 or GRMZM2G086702 or GRMZM2G428987 or GRMZM2G086702 or LOC103650797 or GRMZM2G086702 or LOC100192086 or GRMZM2G086702 or GRMZM2G429101 or GRMZM2G086702 or LOC103651128 or GRMZM2G086702 or LOC103647150 or LOC103635265 or LOC100382663 or LOC103635265 or LOC103636584 or LOC103635265 or LOC100285038 or LOC103635265 or GRMZM2G060732 or LOC103635265 or GRMZM2G428987 or LOC103635265 or LOC103650797 or LOC103635265 or LOC100192086 or LOC103635265 or GRMZM2G429101 or LOC103635265 or LOC103651128 or LOC103635265 or LOC103647150 or LOC100382663 or LOC103636584 or LOC100382663 or LOC100285038 or LOC100382663 or GRMZM2G060732 or LOC100382663 or GRMZM2G428987 or LOC100382663 or LOC103650797 or LOC100382663 or LOC100192086 or LOC100382663 or GRMZM2G429101 or LOC100382663 or LOC103651128 or LOC100382663 or LOC103647150 or LOC103636584 or LOC100285038 or LOC103636584 or GRMZM2G060732 or LOC103636584 or GRMZM2G428987 or LOC103636584 or LOC103650797 or LOC103636584 or LOC100192086 or LOC103636584 or GRMZM2G429101 or LOC103636584 or LOC103651128 or LOC103636584 or LOC103647150 or LOC100285038 or GRMZM2G060732 or LOC100285038 or GRMZM2G428987 or LOC100285038 or LOC103650797 or LOC100285038 or LOC100192086 or LOC100285038 or GRMZM2G429101 or LOC100285038 or LOC103651128 or LOC100285038 or LOC103647150 or GRMZM2G060732 or GRMZM2G428987 or GRMZM2G060732 or LOC103650797 or GRMZM2G060732 or LOC100192086 or GRMZM2G060732 or GRMZM2G429101 or GRMZM2G060732 or LOC103651128 or GRMZM2G060732 or LOC103647150 or GRMZM2G428987 or LOC103650797 or GRMZM2G428987 or LOC100192086 or GRMZM2G428987 or GRMZM2G429101 or GRMZM2G428987 or LOC103651128 or GRMZM2G428987 or LOC103647150 or LOC103650797 or LOC100192086 or LOC103650797 or GRMZM2G429101 or LOC103650797 or LOC103651128 or LOC103650797 or LOC103647150 or LOC100192086 or GRMZM2G429101 or LOC100192086 or LOC103651128 or LOC100192086 or LOC103647150 or GRMZM2G429101 or LOC103651128 or GRMZM2G429101 or LOC103647150 or LOC103651128 or LOC103647150.